GCF_001423985 (apachecolab/GEM-Generation-Pipeline): Inorganic Ion Transport and Metabolism
Organism: an organism or community that the file does not name
43 reactions and 31 genes.
The model file names no subsystems; reactions are grouped by the subsystem or pathway that their identifiers have in BiGG, VMH, KEGG or MetaCyc, so a group may be only a fragment of its pathway.

1. Arsenate reductase, EC 1.20.4.1
   Arsenate + 2 Reduced glutathione + 2 H+ -> Arsenite + Oxidized glutathione + H2O  (cytosol)
   Genes: WP_056073269.1

2. Cadmium (+2) transport in via permease (no H+)
   Cadmium [periplasm] -> Cadmium [cytosol]

3. Chloride transport out via proton antiport (2:1) (periplasm)
   2 Chloride [cytosol] + H+ [periplasm] -> 2 Chloride [periplasm] + H+ [cytosol]
   Genes: WP_056066267.1

4. Coprogen Fe-loading reaction (spontaneaous)
   Coprogen unloaded (no Fe(III)) + Iron (Fe3+) -> Coprogen  (extracellular space)
   Genes: none (spontaneous)

5. 23dhbsz3  Fe III import
   2-3-dihydroxybenzoylserine trimer-Fe-III [extracellular space] + H+ [periplasm] -> 2-3-dihydroxybenzoylserine trimer-Fe-III [periplasm] + H+ [cytosol]
   Genes: WP_056072445.1 or (WP_056067314.1 and WP_056072445.1) or (WP_056070829.1 and WP_056072445.1)

6. 23dhbsz3 Fe III transport via ABC system periplasm
   ATP [cytosol] + 2-3-dihydroxybenzoylserine trimer-Fe-III [periplasm] + H2O [cytosol] -> ADP [cytosol] + 2-3-dihydroxybenzoylserine trimer-Fe-III [cytosol] + H+ [cytosol] + Phosphate [cytosol]
   Genes: WP_056066975.1

7. Fe(III)-(2,3-dihydroxybenzoylserine)3 reductase via NADPH
   2 2-3-dihydroxybenzoylserine trimer-Fe-III + NADPH -> 2 2-3-dihydroxybenzoylserine trimer + 2 Fe2+ + 3 H+ + NADP+  (cytosol)

8. 23DHBS polymer hydrolase
   2-3-dihydroxybenzoylserine trimer + H2O -> 2-3-dihydroxybenzoylserine dimer + 2,3-dihydroxybenzoylserine + H+  (cytosol)

9. 23DHBS polymer hydrolase
   2-3-dihydroxybenzoylserine dimer + H2O -> 2 2,3-dihydroxybenzoylserine + H+  (cytosol)

10. Ferroxidase, EC 1.16.3.1
   4 Fe2+ + 4 H+ + O2 -> 4 Iron (Fe3+) + 2 H2O  (cytosol)
   Genes: WP_056070953.1

11. Iron (II) transport via ABC system (periplasm)
   ATP [cytosol] + Fe2+ [periplasm] + H2O [cytosol] -> ADP [cytosol] + Fe2+ [cytosol] + H+ [cytosol] + Phosphate [cytosol]
   Genes: WP_056069153.1

12. Iron transport from ferric-dicitrate via ABC system (periplasm)
   ATP [cytosol] + Fe(III)dicitrate [periplasm] + H2O [cytosol] -> ADP [cytosol] + 2 Citrate [cytosol] + Iron (Fe3+) [cytosol] + H+ [cytosol] + Phosphate [cytosol]
   Genes: WP_056069736.1 or WP_056072764.1

13. Fe-enterobactin transport via ABC system (periplasm), EC 3.6.3.34
   ATP [cytosol] + Fe-enterobactin [periplasm] + H2O [cytosol] -> ADP [cytosol] + Fe-enterobactin [cytosol] + H+ [cytosol] + Phosphate [cytosol]
   Genes: WP_056066975.1

14. Fe-enterobactin reduction (Fe(III)-unloading)
   FADH2 + 2 Fe-enterobactin -> 2 Enterochelin + FAD + 2 Fe2+ + 2 H+  (cytosol)

15. Enterochelin transport (secretion periplasm)
   Enterochelin [periplasm] + H+ [periplasm] -> Enterochelin [extracellular space] + H+ [cytosol]
   Genes: WP_082482223.1

16. Ferroxidase, EC 1.16.3.1
   4 Fe2+ + 4 H+ + O2 -> 4 Iron (Fe3+) + 2 H2O  (periplasm)
   Genes: WP_056073465.1

17. Magnesium (Mg+2) ABC transporter (ubtake, periplasm), EC 3.6.3.2
   ATP [cytosol] + H2O [cytosol] + Magnesium [periplasm] -> ADP [cytosol] + H+ [cytosol] + Magnesium [cytosol] + Phosphate [cytosol]
   Genes: WP_056067834.1 or WP_056067836.1

18. Molybdate transport via ABC system (periplasm), EC 3.6.3.29
   ATP [cytosol] + H2O [cytosol] + Molybdate [periplasm] -> ADP [cytosol] + H+ [cytosol] + Molybdate [cytosol] + Phosphate [cytosol]
   Genes: WP_056068962.1 or WP_056069736.1

19. Sodium proton antiporter (H:NA is 2) (periplasm)
   2 H+ [periplasm] + Sodium [cytosol] -> 2 H+ [cytosol] + Sodium [periplasm]
   Genes: WP_056066531.1 or WP_056073703.1

20. Sodium transport out via proton antiport (cytoplasm to periplasm)
   H+ [periplasm] + Sodium [cytosol] -> H+ [cytosol] + Sodium [periplasm]
   Genes: WP_056071843.1

21. Ammonia reversible transport (periplasm)
   Ammonium [periplasm] <-> Ammonium [cytosol]
   Genes: none (spontaneous)

22. Nickel transport via ABC system (uptake, periplasm), EC 3.6.3.24
   ATP [cytosol] + H2O [cytosol] + Nickel [periplasm] -> ADP [cytosol] + H+ [cytosol] + Nickel [cytosol] + Phosphate [cytosol]
   Genes: WP_056067834.1

23. O2 transport via diffusion (periplasm)
   O2 [periplasm] <-> O2 [cytosol]
   Genes: none (spontaneous)

24. Phosphate reversible transport via symport (periplasm)
   H+ [periplasm] + Phosphate [periplasm] -> H+ [cytosol] + Phosphate [cytosol]
   Genes: WP_056073288.1

25. Salmochelin s2 Fe III import
   H+ [periplasm] + Salmochelin-S2-Fe-III [extracellular space] -> H+ [cytosol] + Salmochelin-S2-Fe-III [periplasm]
   Genes: WP_056065734.1

26. Salmochelin s2 Fe III transport via ABC system periplasm
   ATP [cytosol] + H2O [cytosol] + Salmochelin-S2-Fe-III [periplasm] -> ADP [cytosol] + H+ [cytosol] + Phosphate [cytosol] + Salmochelin-S2-Fe-III [cytosol]
   Genes: WP_056066975.1

27. Salmochelin s2 Fe III reduction and offloading
   FADH2 + 2 Salmochelin-S2-Fe-III -> FAD + 2 Fe2+ + 4 H+ + 2 Salmochelin-S2  (cytosol)

28. Salmochelin s2 hydrolase
   H2O + Salmochelin-S2 -> Salmochelin-S1 + Salmochelin-SX  (cytosol)

29. Salmochelin s1 hydrolase
   H2O + Salmochelin-S1 -> 2,3-dihydroxybenzoylserine + Salmochelin-SX + H+  (cytosol)

30. Salmochelin s4 fe3 hydrolase
   H2O + Salmochelin-S4-Fe-III -> Salmochelin-S2-Fe-III  (periplasm)
   Genes: WP_056067373.1

31. Salmochelin S4 Fe III transport via ABC system periplasm
   ATP [cytosol] + H2O [cytosol] + Salmochelin-S4-Fe-III [periplasm] -> ADP [cytosol] + H+ [cytosol] + Phosphate [cytosol] + Salmochelin-S4-Fe-III [cytosol]
   Genes: WP_056066975.1

32. Salmochelin S4 Fe III reduction Fe III unloading
   FADH2 + 2 Salmochelin-S4-Fe-III -> FAD + 2 Fe2+ + 4 H+ + 2 Salmochelin-S4  (cytosol)

33. Salmochelin s4 hydrolase
   H2O + Salmochelin-S4 -> Salmochelin-S2  (periplasm)
   Genes: WP_056067373.1

34. Sulfate transport via ABC system (periplasm), EC 3.6.3.25
   ATP [cytosol] + H2O [cytosol] + Sulfate [periplasm] -> ADP [cytosol] + H+ [cytosol] + Phosphate [cytosol] + Sulfate [cytosol]
   Genes: WP_056068962.1 or WP_056069736.1

35. Thiosulfate transport via ABC system (periplasm), EC 3.6.3.25
   ATP [cytosol] + H2O [cytosol] + Thiosulfate [periplasm] -> ADP [cytosol] + H+ [cytosol] + Phosphate [cytosol] + Thiosulfate [cytosol]
   Genes: WP_056068962.1 or WP_056069736.1

36. Potassium ABC transporter (periplasm), EC 3.6.3.10, 3.6.3.12
   ATP [cytosol] + H2O [cytosol] + Potassium [periplasm] -> ADP [cytosol] + H+ [cytosol] + Potassium [cytosol] + Phosphate [cytosol]
   Genes: WP_056066612.1 or (WP_056066604.1 and WP_056066612.1)

37. Potassium transport out via proton antiport (periplasm)
   H+ [periplasm] + Potassium [cytosol] -> H+ [cytosol] + Potassium [periplasm]
   Genes: WP_056067542.1 or WP_056069465.1 or WP_056070529.1 or WP_200937023.1

38. Potassium transport in via proton symport (periplasm)
   H+ [periplasm] + Potassium [periplasm] -> H+ [cytosol] + Potassium [cytosol]
   Genes: WP_056073127.1

39. Zinc (Zn+2) ABC transporter, efflux (periplasm), EC 3.6.3.5
   ATP [cytosol] + H2O [cytosol] + Zinc [cytosol] -> ADP [cytosol] + H+ [cytosol] + Phosphate [cytosol] + Zinc [periplasm]
   Genes: WP_082482191.1

40. Zinc (Zn+2) transport via ABC system (periplasm), EC 3.6.3.5
   ATP [cytosol] + H2O [cytosol] + Zinc [periplasm] -> ADP [cytosol] + H+ [cytosol] + Phosphate [cytosol] + Zinc [cytosol]
   Genes: WP_056066657.1 or WP_056068398.1

Boundary reactions, periplasm, leaves the system: Salmochelin-S2.

Boundary reactions, extracellular space, both ways: Selenite; Selenate.

Genes: WP_056073269.1, WP_056066267.1, WP_056066975.1, WP_056072445.1, WP_056067314.1, WP_056070829.1, WP_056069153.1, WP_056069736.1, WP_056072764.1, WP_082482223.1, WP_056070953.1, WP_056073465.1, WP_056066612.1, WP_056066604.1, WP_056073127.1, WP_056067542.1, WP_056069465.1, WP_056070529.1, WP_200937023.1, WP_056067834.1, WP_056067836.1, WP_056068962.1, WP_056066531.1, WP_056073703.1, WP_056071843.1, WP_056073288.1, WP_056065734.1, WP_056067373.1, WP_082482191.1, WP_056066657.1, WP_056068398.1